Biosynthesis of nucleotide sugars - Terriglobus saanensis
KEGG pathway tsa01250
Organism: Terriglobus saanensis (Prokaryotes > Bacteria > Acidobacteriota > Terriglobus)
The steps and any description are KEGG's general ones. This genome's genes are matched to them by orthology.
Class: Pathway map

[UDP-MurNAc biosynthesis, Fru-6P => UDP-MurNAc (module M00995, complete in this genome)]
1) D-Fructose 6-phosphate => D-Glucosamine 6-phosphate. L-Glutamine + D-Fructose 6-phosphate <=> L-Glutamate + D-Glucosamine 6-phosphate (R00768, EC 2.6.1.16). Catalysed by glutamine---fructose-6-phosphate transaminase (isomerizing): AciPR4_0474, AciPR4_1443, AciPR4_2123, AciPR4_3390.
2) D-Glucosamine 6-phosphate => alpha-D-Glucosamine 1-phosphate. alpha-D-Glucosamine 1-phosphate <=> D-Glucosamine 6-phosphate (R02060, EC 5.4.2.10). Catalysed by phosphoglucosamine mutase: AciPR4_1260.
3) alpha-D-Glucosamine 1-phosphate => N-Acetyl-alpha-D-glucosamine 1-phosphate. Acetyl-CoA + alpha-D-Glucosamine 1-phosphate <=> CoA + N-Acetyl-alpha-D-glucosamine 1-phosphate (R05332, EC 2.3.1.157). Catalysed by bifunctional UDP-N-acetylglucosamine pyrophosphorylase / glucosamine-1-phosphate N-acetyltransferase: AciPR4_1228, AciPR4_1336.
4) N-Acetyl-alpha-D-glucosamine 1-phosphate => UDP-N-acetyl-alpha-D-glucosamine. UTP + N-Acetyl-alpha-D-glucosamine 1-phosphate <=> Diphosphate + UDP-N-acetyl-alpha-D-glucosamine (R00416, EC 2.7.7.23). Catalysed by bifunctional UDP-N-acetylglucosamine pyrophosphorylase / glucosamine-1-phosphate N-acetyltransferase: AciPR4_1228, AciPR4_1336.
5) UDP-N-acetyl-alpha-D-glucosamine => UDP-N-acetyl-3-(1-carboxyvinyl)-D-glucosamine. Phosphoenolpyruvate + UDP-N-acetyl-alpha-D-glucosamine <=> UDP-N-acetyl-3-(1-carboxyvinyl)-D-glucosamine + Orthophosphate (R00660, EC 2.5.1.7). Catalysed by UDP-N-acetylglucosamine 1-carboxyvinyltransferase: AciPR4_1343.
6) UDP-N-acetyl-3-(1-carboxyvinyl)-D-glucosamine => UDP-N-acetylmuramate. UDP-N-acetylmuramate + NAD+ <=> UDP-N-acetyl-3-(1-carboxyvinyl)-D-glucosamine + NADH + H+ (R03191, EC 1.3.1.98). Catalysed by UDP-N-acetylmuramate dehydrogenase: AciPR4_1184. Alternatively: UDP-N-acetylmuramate + NADP+ <=> UDP-N-acetyl-3-(1-carboxyvinyl)-D-glucosamine + NADPH + H+ (R03192, EC 1.3.1.98). Catalysed by UDP-N-acetylmuramate dehydrogenase: AciPR4_1184.

[ADP-LDmanHep biosynthesis, sedoheptulose-7P => ADP-LDmanHep (module M00064, complete in this genome)]
1) Sedoheptulose 7-phosphate <=> D-glycero-beta-D-manno-Heptose 7-phosphate (R05645, EC 5.3.1.28). Catalysed by D-sedoheptulose 7-phosphate isomerase: AciPR4_2069.
2) D-glycero-beta-D-manno-Heptose 7-phosphate => D-glycero-beta-D-manno-Heptose 1,7-bisphosphate. ATP + D-glycero-beta-D-manno-Heptose 7-phosphate <=> ADP + D-glycero-beta-D-manno-Heptose 1,7-bisphosphate (R05646, EC 2.7.1.167). Catalysed by D-beta-D-heptose 7-phosphate kinase / D-beta-D-heptose 1-phosphate adenosyltransferase: AciPR4_1391.
3) D-glycero-beta-D-manno-Heptose 1,7-bisphosphate => D-glycero-beta-D-manno-Heptose 1-phosphate. D-glycero-beta-D-manno-Heptose 1,7-bisphosphate + H2O <=> D-glycero-beta-D-manno-Heptose 1-phosphate + Orthophosphate (R05647, EC 3.1.3.82). Catalysed by D-glycero-D-manno-heptose 1,7-bisphosphate phosphatase: AciPR4_3520.
4) D-glycero-beta-D-manno-Heptose 1-phosphate => ADP-D-glycero-beta-D-manno-heptose. ATP + D-glycero-beta-D-manno-Heptose 1-phosphate <=> Diphosphate + ADP-D-glycero-beta-D-manno-heptose (R05644, EC 2.7.7.70). Catalysed by D-beta-D-heptose 7-phosphate kinase / D-beta-D-heptose 1-phosphate adenosyltransferase: AciPR4_1391.
5) ADP-D-glycero-beta-D-manno-heptose <=> ADP-L-glycero-beta-D-manno-heptose (R05176, EC 5.1.3.20). Catalysed by ADP-L-glycero-D-manno-heptose 6-epimerase: AciPR4_1333.

[CMP-KDO biosynthesis, ribulose-5P => CMP-KDO (module M00063, complete in this genome)]
1) D-Ribulose 5-phosphate => D-Arabinose 5-phosphate. D-Arabinose 5-phosphate <=> D-Ribulose 5-phosphate (R01530, EC 5.3.1.13). Catalysed by arabinose-5-phosphate isomerase: AciPR4_0666.
2) D-Arabinose 5-phosphate => 3-Deoxy-D-manno-octulosonate 8-phosphate. 3-Deoxy-D-manno-octulosonate 8-phosphate + Orthophosphate <=> Phosphoenolpyruvate + D-Arabinose 5-phosphate + H2O (R03254, EC 2.5.1.55). Catalysed by 2-dehydro-3-deoxyphosphooctonate aldolase (KDO 8-P synthase): AciPR4_3304.
3) 3-Deoxy-D-manno-octulosonate 8-phosphate => 3-Deoxy-D-manno-octulosonate. 3-Deoxy-D-manno-octulosonate 8-phosphate + H2O <=> 3-Deoxy-D-manno-octulosonate + Orthophosphate (R03350, EC 3.1.3.45). Catalysed by 3-deoxy-D-manno-octulosonate 8-phosphate phosphatase (KDO 8-P phosphatase): AciPR4_1564, AciPR4_3538.
4) 3-Deoxy-D-manno-octulosonate => CMP-3-deoxy-D-manno-octulosonate. CTP + 3-Deoxy-D-manno-octulosonate <=> Diphosphate + CMP-3-deoxy-D-manno-octulosonate (R03351, EC 2.7.7.38). Catalysed by 3-deoxy-manno-octulosonate cytidylyltransferase (CMP-KDO synthetase): AciPR4_0703.

[UDP-Glc biosynthesis, Glc => UDP-Glc (module M00549, complete in this genome)]
1) alpha-D-Glucose => alpha-D-Glucose 6-phosphate. ATP + alpha-D-Glucose <=> ADP + alpha-D-Glucose 6-phosphate (R01786, EC 2.7.1.2). Catalysed by glucokinase: AciPR4_0517, AciPR4_3665. Alternatively: Polyphosphate + alpha-D-Glucose <=> Polyphosphate + alpha-D-Glucose 6-phosphate (R02189, EC 2.7.1.63). Catalysed by polyphosphate glucokinase: AciPR4_1745.
2) alpha-D-Glucose 6-phosphate => D-Glucose 1-phosphate. D-Glucose 1-phosphate <=> alpha-D-Glucose 6-phosphate (R00959, EC 5.4.2.2). Catalysed by phosphoglucomutase: AciPR4_0641.
3) D-Glucose 1-phosphate => UDP-glucose. UTP + D-Glucose 1-phosphate <=> Diphosphate + UDP-glucose (R00289, EC 2.7.7.9). Catalysed by UTP--glucose-1-phosphate uridylyltransferase: AciPR4_0539.

[dTDP-L-Rha biosynthesis, Glc-1P => dTDP-L-Rha (module M00793, complete in this genome)]
1) D-Glucose 1-phosphate => dTDP-glucose. dTTP + D-Glucose 1-phosphate <=> Diphosphate + dTDP-glucose (R02328, EC 2.7.7.24). Catalysed by glucose-1-phosphate thymidylyltransferase: AciPR4_2070.
2) dTDP-glucose => dTDP-4-oxo-6-deoxy-D-glucose. dTDP-glucose <=> dTDP-4-oxo-6-deoxy-D-glucose + H2O (R06513, EC 4.2.1.46). Catalysed by dTDP-glucose 4,6-dehydratase: AciPR4_2071, AciPR4_2175.
3) dTDP-4-oxo-6-deoxy-D-glucose <=> dTDP-4-dehydro-beta-L-rhamnose (R06514, EC 5.1.3.13). Catalysed by dTDP-4-dehydrorhamnose 3,5-epimerase: AciPR4_2072.
4) dTDP-4-dehydro-beta-L-rhamnose => dTDP-L-rhamnose. dTDP-L-rhamnose + NADP+ <=> dTDP-4-dehydro-beta-L-rhamnose + NADPH + H+ (R02777, EC 1.1.1.133). Catalysed by dTDP-4-dehydrorhamnose reductase: AciPR4_2707.

[GDP-D-Rha biosynthesis, GDP-Man => GDP-D-Rha (module M01018, complete in this genome)]
1) GDP-mannose => GDP-4-dehydro-6-deoxy-D-mannose. GDP-mannose <=> GDP-4-dehydro-6-deoxy-D-mannose + H2O (R00888, EC 4.2.1.47). Catalysed by GDPmannose 4,6-dehydratase: AciPR4_0478, AciPR4_4268.
2) GDP-4-dehydro-6-deoxy-D-mannose => GDP-6-deoxy-D-mannose. GDP-6-deoxy-D-mannose + NAD+ <=> GDP-4-dehydro-6-deoxy-D-mannose + NADH + H+ (R03397, EC 1.1.1.281). Catalysed by GDP-4-dehydro-6-deoxy-D-mannose reductase: AciPR4_1238. Alternatively: GDP-6-deoxy-D-mannose + NADP+ <=> GDP-4-dehydro-6-deoxy-D-mannose + NADPH + H+ (R03399, EC 1.1.1.281). Catalysed by GDP-4-dehydro-6-deoxy-D-mannose reductase: AciPR4_1238.

[UDP-Gal biosynthesis, Gal => UDP-Gal (module M00554, complete in this genome)]
1) alpha-D-Galactose => alpha-D-Galactose 1-phosphate. ATP + alpha-D-Galactose <=> ADP + alpha-D-Galactose 1-phosphate (R01092, EC 2.7.1.6). Catalysed by galactokinase: AciPR4_1458, AciPR4_3631.
2) alpha-D-Galactose 1-phosphate => UDP-alpha-D-galactose. UDP-glucose + alpha-D-Galactose 1-phosphate <=> D-Glucose 1-phosphate + UDP-alpha-D-galactose (R00955, EC 2.7.7.12). Catalysed by UDPglucose--hexose-1-phosphate uridylyltransferase: AciPR4_1459.

[UDP-Galf biosynthesis, UDP-Glc => UDP-Galf (module M01004, complete in this genome)]
1) UDP-glucose <=> UDP-alpha-D-galactose (R00291, EC 5.1.3.2). Catalysed by UDP-glucose 4-epimerase: AciPR4_1144.
2) UDP-alpha-D-galactose <=> UDP-alpha-D-galactofuranose (R00505, EC 5.4.99.9). Catalysed by UDP-galactopyranose mutase: AciPR4_0420.

[CDP-Tyv biosynthesis, Glc-1P => CDP-Par => CDP-Tyv (module M01029, partly present)]
1) D-Glucose 1-phosphate => CDP-glucose. CTP + D-Glucose 1-phosphate <=> Diphosphate + CDP-glucose (R00956, EC 2.7.7.33). Catalysed by glucose-1-phosphate cytidylyltransferase: AciPR4_1473.
2) CDP-glucose => CDP-4-dehydro-6-deoxy-D-glucose. CDP-glucose <=> CDP-4-dehydro-6-deoxy-D-glucose + H2O (R02426, EC 4.2.1.45). Catalysed by CDP-glucose 4,6-dehydratase: AciPR4_1471.
3) CDP-4-dehydro-6-deoxy-D-glucose => CDP-4-dehydro-3,6-dideoxy-D-glucose. CDP-4-dehydro-3,6-dideoxy-D-glucose + NAD+ + H2O <=> CDP-4-dehydro-6-deoxy-D-glucose + NADH + H+ (R03391, EC 1.17.1.1). Catalysed by CDP-4-dehydro-6-deoxyglucose reductase, E1: AciPR4_1474. Alternatively: CDP-4-dehydro-3,6-dideoxy-D-glucose + NADP+ + H2O <=> CDP-4-dehydro-6-deoxy-D-glucose + NADPH + H+ (R03392, EC 1.17.1.1). Catalysed by CDP-4-dehydro-6-deoxyglucose reductase, E1: AciPR4_1474.
4) CDP-4-dehydro-3,6-dideoxy-D-glucose => CDP-3,6-dideoxy-D-glucose. Reaction R04265. No gene is listed for this step.
5) CDP-3,6-dideoxy-D-glucose <=> CDP-3,6-dideoxy-D-mannose (R04266, EC 5.1.3.10). Catalysed by CDP-paratose 2-epimerase: AciPR4_1873.

[GDP-D-Rha4N biosynthesis, Fru-6P => GDP-D-Rha4N (module M01006, partly present)]
1) D-Fructose 6-phosphate <=> D-Mannose 6-phosphate. D-Mannose 6-phosphate <=> D-Fructose 6-phosphate (R00772, EC 5.3.1.8). Catalysed by mannose-6-phosphate isomerase: AciPR4_2159.
2) D-Mannose 6-phosphate => D-Mannose 1-phosphate. Reaction R01818. No gene is listed for this step.
3) D-Mannose 1-phosphate => GDP-mannose. GTP + D-Mannose 1-phosphate <=> Diphosphate + GDP-mannose (R00885, EC 2.7.7.13). Catalysed by mannose-1-phosphate guanylyltransferase: AciPR4_2708.
4) GDP-mannose => GDP-4-dehydro-6-deoxy-D-mannose. Reaction R00888 (AciPR4_0478, AciPR4_4268), as in step 1 of module M01018.
5) GDP-4-dehydro-6-deoxy-D-mannose => GDP-4-amino-4,6-dideoxy-alpha-D-mannose. Reaction R10460. No gene is listed for this step.

[GDP-DDmanHep biosynthesis, sedoheptulose-7P => GDP-DDmanHep (module M01028, partly present)]
1) Sedoheptulose 7-phosphate <=> D-glycero-alpha-D-manno-Heptose 7-phosphate (R09769, EC 5.3.1.28). Catalysed by D-sedoheptulose 7-phosphate isomerase: AciPR4_2069.
2) D-glycero-alpha-D-manno-Heptose 7-phosphate => D-glycero-alpha-D-manno-Heptose 1,7-bisphosphate. Reaction R09770. No gene is listed for this step.
3) D-glycero-alpha-D-manno-Heptose 1,7-bisphosphate => D-glycero-alpha-D-manno-Heptose 1-phosphate. D-glycero-alpha-D-manno-Heptose 1,7-bisphosphate + H2O <=> D-glycero-alpha-D-manno-Heptose 1-phosphate + Orthophosphate (R09771, EC 3.1.3.83). Catalysed by D-glycero-D-manno-heptose 1,7-bisphosphate phosphatase: AciPR4_3520.
4) D-glycero-alpha-D-manno-Heptose 1-phosphate => GDP-D-glycero-alpha-D-manno-heptose. Reaction R09772. No gene is listed for this step.

[Further reactions]
UDP-N-acetyl-alpha-D-glucosamine => UDP-N-acetyl-2-amino-2-deoxy-D-glucuronate. UDP-N-acetyl-alpha-D-glucosamine + 2 NAD+ + H2O <=> UDP-N-acetyl-2-amino-2-deoxy-D-glucuronate + 2 NADH + 2 H+ (R00421, EC 1.1.1.136). Catalysed by UDP-N-acetyl-D-glucosamine dehydrogenase: AciPR4_0106.
1,6-Anhydro-N-acetyl-beta-muramate => N-Acetylmuramic acid 6-phosphate. ATP + 1,6-Anhydro-N-acetyl-beta-muramate + H2O <=> ADP + N-Acetylmuramic acid 6-phosphate (R12755, EC 2.7.1.170). Catalysed by anhydro-N-acetylmuramic acid kinase: AciPR4_1105.
UDP-glucose => UDP-glucuronate. UDP-glucose + H2O + 2 NAD+ <=> UDP-glucuronate + 2 NADH + 2 H+ (R00286, EC 1.1.1.22). Catalysed by UDPglucose 6-dehydrogenase: AciPR4_2176.
myo-Inositol => D-Glucuronate. myo-Inositol + Oxygen <=> D-Glucuronate + H2O (R01184, EC 1.13.99.1). Catalysed by inositol oxygenase: AciPR4_0814.
GDP-4-dehydro-6-deoxy-D-mannose => GDP-L-fucose. GDP-L-fucose + NADP+ <=> GDP-4-dehydro-6-deoxy-D-mannose + NADPH + H+ (R05692, EC 1.1.1.271). Catalysed by GDP-L-fucose synthase: AciPR4_0479.
D-Glucose 1-phosphate => ADP-glucose. ATP + D-Glucose 1-phosphate <=> Diphosphate + ADP-glucose (R00948, EC 2.7.7.27). Catalysed by glucose-1-phosphate adenylyltransferase: AciPR4_3076.
GDP-mannose <=> GDP-L-galactose (R00889, EC 5.1.3.18). Catalysed by GDP-D-mannose 3', 5'-epimerase: AciPR4_2599.
GDP-mannose <=> GDP-L-gulose (R07672, EC 5.1.3.18). Catalysed by GDP-D-mannose 3', 5'-epimerase: AciPR4_2599.
dTDP-6-deoxy-beta-L-talose <=> dTDP-L-rhamnose (R10279, EC 5.1.3.25). Catalysed by dTDP-L-rhamnose 4-epimerase: AciPR4_3734.
alpha-D-Glucose 6-phosphate <=> D-Fructose 6-phosphate (R13199, EC 5.3.1.9). Catalysed by glucose-6-phosphate isomerase: AciPR4_1748.
UDP-L-arabinose <=> UDP-L-arabinofuranose (R09009, EC 5.4.99.9). Catalysed by UDP-galactopyranose mutase: AciPR4_0420.
D-Fructose => D-Fructose 6-phosphate. ATP + D-Fructose <=> ADP + D-Fructose 6-phosphate (R00760, EC 2.7.1.4). Catalysed by fructokinase: AciPR4_1334, AciPR4_2300.

[Modules complete in this genome]
CMP-KDO biosynthesis, ribulose-5P => CMP-KDO (M00063)
ADP-LDmanHep biosynthesis, sedoheptulose-7P => ADP-LDmanHep (M00064)
UDP-Glc biosynthesis, Glc => UDP-Glc (M00549)
UDP-Gal biosynthesis, Gal => UDP-Gal (M00554)
dTDP-L-Rha biosynthesis, Glc-1P => dTDP-L-Rha (M00793)
UDP-GlcNAc biosynthesis, prokaryotes, Fru-6P => UDP-GlcNAc (M00909)
UDP-MurNAc biosynthesis, Fru-6P => UDP-MurNAc (M00995)
GDP-L-Fuc biosynthesis, GDP-Man => GDP-L-Fuc (M01016)
UDP-Galf biosynthesis, UDP-Glc => UDP-Galf (M01004)
GDP-D-Rha biosynthesis, GDP-Man => GDP-D-Rha (M01018)
